MegaModel for ASV00044;seqs=695095;samples=947 from 1 members (ModelSEED/MicrobiomeNotebooks): Fatty acid synthesis
Organism: Ruminococcus sp. 5_1_39BFAA
63 reactions and 12 genes.
The model file names no subsystems; reactions are grouped by the subsystem or pathway that their identifiers have in BiGG, VMH, KEGG or MetaCyc, so a group may be only a fragment of its pathway.

reaction | equation | compartment | EC | gene rule | PMID
3OAS10M11: 10-methyl-undecanoyl-ACPmalonyl-[acyl-carrier-protein] C-acyltransferase (decarboxylating) | 10-methyl-undecanoyl-ACP + H+ + Malonyl-[acyl-carrier protein] => 12-methyl-3-oxo-tridecanoyl-ACP + acyl carrier protein + CO2 | cytosol | 2.3.1.41 | 457412.4.peg.689 | -
3OAR12M13: 12-methyl-3-oxo-tridecanoyl-ACPNADP+ oxidoreductase | 12-methyl-3-oxo-tridecanoyl-ACP + H+ + NADPH <=> 12-methyl-3-hydroxy-tridecanoyl-ACP + NADP+ | cytosol | 1.1.1.100 | 457412.4.peg.1397 or 457412.4.peg.2033 or 457412.4.peg.3377 or 457412.4.peg.583 or 457412.4.peg.690 or 457412.4.peg.898 | -
3HAD12M13: 12-methyl-3-hydroxy-tridecanoyl-ACP hydro-lyase | 12-methyl-3-hydroxy-tridecanoyl-ACP => 12-methyl-trans-tridec-2-enoyl-ACP + H2O | cytosol | 4.2.1.59 | 457412.4.peg.687 | -
3OAS10M12: 10-methyl-dodecanoyl-ACPmalonyl-[acyl-carrier-protein] C-acyltransferase (decarboxylating) | 10-methyl-dodecanoyl-ACP + H+ + Malonyl-[acyl-carrier protein] => 12-methyl-3-oxo-tetra-decanoyl-ACP + acyl carrier protein + CO2 | cytosol | 2.3.1.41 | 457412.4.peg.689 | -
3OAR12M14: 12-methyl-3-oxo-tetra-decanoyl-ACPNADP+ oxidoreductase | 12-methyl-3-oxo-tetra-decanoyl-ACP + H+ + NADPH <=> 12-methyl-3-hydroxy-tetra-decanoyl-ACP + NADP+ | cytosol | 1.1.1.100 | 457412.4.peg.1397 or 457412.4.peg.2033 or 457412.4.peg.3377 or 457412.4.peg.583 or 457412.4.peg.690 or 457412.4.peg.898 | -
3HAD12M14: 12-methyl-3-hydroxy-tetra-decanoyl-ACP hydro-lyase | 12-methyl-3-hydroxy-tetra-decanoyl-ACP => 12-methyl-trans-tetra-dec-2-enoyl-ACP + H2O | cytosol | 4.2.1.59 | 457412.4.peg.687 | -
3OAS11M12: 11-methyl-dodecanoyl-ACPmalonyl-[acyl-carrier-protein] C-acyltransferase (decarboxylating) | 11-methyl-dodecanoyl-ACP + H+ + Malonyl-[acyl-carrier protein] => 13-methyl-3-oxo-tetra-decanoyl-ACP + acyl carrier protein + CO2 | cytosol | 2.3.1.41 | 457412.4.peg.689 | -
3OAR13M14: 13-methyl-3-oxo-tetra-decanoyl-ACPNADP+ oxidoreductase | 13-methyl-3-oxo-tetra-decanoyl-ACP + H+ + NADPH <=> 13-methyl-3-hydroxy-tetra-decanoyl-ACP + NADP+ | cytosol | 1.1.1.100 | 457412.4.peg.1397 or 457412.4.peg.2033 or 457412.4.peg.3377 or 457412.4.peg.583 or 457412.4.peg.690 or 457412.4.peg.898 | -
3HAD13M14: 13-methyl-3-hydroxy-tetra-decanoyl-ACP hydro-lyase | 13-methyl-3-hydroxy-tetra-decanoyl-ACP => 13-methyl-trans-tetra-dec-2-enoyl-ACP + H2O | cytosol | 4.2.1.59 | 457412.4.peg.687 | -
3OAS12M13: 12-methyl-tridecanoyl-ACPmalonyl-[acyl-carrier-protein] C-acyltransferase (decarboxylating) | 12-methyl-tridecanoyl-ACP + H+ + Malonyl-[acyl-carrier protein] => 14-methyl-3-oxo-pentadecanoyl-ACP + acyl carrier protein + CO2 | cytosol | 2.3.1.41 | 457412.4.peg.689 | -
3OAR14M15: 14-methyl-3-oxo-pentadecanoyl-ACPNADP+ oxidoreductase | 14-methyl-3-oxo-pentadecanoyl-ACP + H+ + NADPH <=> 14-methyl-3-hydroxy-pentadecanoyl-ACP + NADP+ | cytosol | 1.1.1.100 | 457412.4.peg.1397 or 457412.4.peg.2033 or 457412.4.peg.3377 or 457412.4.peg.583 or 457412.4.peg.690 or 457412.4.peg.898 | -
3HAD14M15: 14-methyl-3-hydroxy-pentadecanoyl-ACP hydro-lyase | 14-methyl-3-hydroxy-pentadecanoyl-ACP => 14-methyl-trans-pentadec-2-enoyl-ACP + H2O | cytosol | 4.2.1.59 | 457412.4.peg.687 | -
3OAS12M14: 12-methyl-tetra-decanoyl-ACPmalonyl-[acyl-carrier-protein] C-acyltransferase (decarboxylating) | 12-methyl-tetra-decanoyl-ACP + H+ + Malonyl-[acyl-carrier protein] => 14-methyl-3-oxo-hexa-decanoyl-ACP + acyl carrier protein + CO2 | cytosol | 2.3.1.41 | 457412.4.peg.689 | -
3OAR14M16: 14-methyl-3-oxo-hexa-decanoyl-ACPNADP+ oxidoreductase | 14-methyl-3-oxo-hexa-decanoyl-ACP + H+ + NADPH <=> 14-methyl-3-hydroxy-hexa-decanoyl-ACP + NADP+ | cytosol | 1.1.1.100 | 457412.4.peg.1397 or 457412.4.peg.2033 or 457412.4.peg.3377 or 457412.4.peg.583 or 457412.4.peg.690 or 457412.4.peg.898 | -
3HAD14M16: 14-methyl-3-hydroxy-hexa-decanoyl-ACP hydro-lyase | 14-methyl-3-hydroxy-hexa-decanoyl-ACP => 14-methyl-trans-hexa-dec-2-enoyl-ACP + H2O | cytosol | 4.2.1.59 | 457412.4.peg.687 | -
3OAS13M14: 13-methyl-tetra-decanoyl-ACPmalonyl-[acyl-carrier-protein] C-acyltransferase (decarboxylating) | 13-methyl-tetra-decanoyl-ACP + H+ + Malonyl-[acyl-carrier protein] => 15-methyl-3-oxo-hexa-decanoyl-ACP + acyl carrier protein + CO2 | cytosol | 2.3.1.41 | 457412.4.peg.689 | -
3OAR15M16: 15-methyl-3-oxo-hexa-decanoyl-ACPNADP+ oxidoreductase | 15-methyl-3-oxo-hexa-decanoyl-ACP + H+ + NADPH <=> 15-methyl-3-hydroxy-hexa-decanoyl-ACP + NADP+ | cytosol | 1.1.1.100 | 457412.4.peg.1397 or 457412.4.peg.2033 or 457412.4.peg.3377 or 457412.4.peg.583 or 457412.4.peg.690 or 457412.4.peg.898 | -
3HAD15M16: 15-methyl-3-hydroxy-hexa-decanoyl-ACP hydro-lyase | 15-methyl-3-hydroxy-hexa-decanoyl-ACP => 15-methyl-trans-hexa-dec-2-enoyl-ACP + H2O | cytosol | 4.2.1.59 | 457412.4.peg.687 | -
3OAS2M3: 2-methylpropionyl-ACPmalonyl-[acyl-carrier-protein] C-acyltransferase (decarboxylating) | 2-methylpropionyl-ACP,isobutyryl-ACP + H+ + Malonyl-[acyl-carrier protein] => 4-methyl-3-oxo-pentanoyl-ACP + acyl carrier protein + CO2 | cytosol | 2.3.1.41 | 457412.4.peg.689 | -
3OAR4M5: 4-methyl-3-oxo-pentanoyl-ACPNADP+ oxidoreductase | 4-methyl-3-oxo-pentanoyl-ACP + H+ + NADPH <=> 4-methyl-3-hydroxy-pentanoyl-ACP + NADP+ | cytosol | 1.1.1.100 | 457412.4.peg.1397 or 457412.4.peg.2033 or 457412.4.peg.3377 or 457412.4.peg.583 or 457412.4.peg.690 or 457412.4.peg.898 | -
3HAD4M5: 4-methyl-3-hydroxy-pentanoyl-ACP hydro-lyase | 4-methyl-3-hydroxy-pentanoyl-ACP => 4-methyl-trans-pent-2-enoyl-ACP + H2O | cytosol | 4.2.1.59 | 457412.4.peg.687 | -
3OAS3M4: 3-methylbutanoyl-ACPmalonyl-[acyl-carrier-protein] C-acyltransferase (decarboxylating) | 3-methylbutanoyl-ACP,isovaleryl-ACP + H+ + Malonyl-[acyl-carrier protein] => 5-methyl-3-oxo-hexanoyl-ACP + acyl carrier protein + CO2 | cytosol | 2.3.1.41 | 457412.4.peg.689 | -
3OAR5M6: 5-methyl-3-oxo-hexanoyl-ACPNADP+ oxidoreductase | 5-methyl-3-oxo-hexanoyl-ACP + H+ + NADPH <=> 5-methyl-3-hydroxy-hexanoyl-ACP + NADP+ | cytosol | 1.1.1.100 | 457412.4.peg.1397 or 457412.4.peg.2033 or 457412.4.peg.3377 or 457412.4.peg.583 or 457412.4.peg.690 or 457412.4.peg.898 | -
3HAD5M6: 5-methyl-3-hydroxy-hexanoyl-ACP hydro-lyase | 5-methyl-3-hydroxy-hexanoyl-ACP => 5-methyl-trans-hex-2-enoyl-ACP + H2O | cytosol | 4.2.1.59 | 457412.4.peg.687 | -
3OAS4M3O6: 4-methyl-3-oxo-hexanoyl-ACPmalonyl-[acyl-carrier-protein] C-acyltransferase (decarboxylating) | 2-methylbutanoyl-ACP,2-methylbutyryl-ACP + H+ + Malonyl-[acyl-carrier protein] => 4-methyl-3-oxo-hexanoyl-ACP + acyl carrier protein + CO2 | cytosol | 2.3.1.41 | 457412.4.peg.689 | -
3OAR4M6: 4-methyl-3-oxo-hexanoyl-ACPNADP+ oxidoreductase | 4-methyl-3-oxo-hexanoyl-ACP + H+ + NADPH <=> 4-methyl-3-hydroxy-hexanoyl-ACP + NADP+ | cytosol | 1.1.1.100 | 457412.4.peg.1397 or 457412.4.peg.2033 or 457412.4.peg.3377 or 457412.4.peg.583 or 457412.4.peg.690 or 457412.4.peg.898 | -
3HAD4M6: 4-methyl-3-hydroxy-hexanoyl-ACP hydro-lyase | 4-methyl-3-hydroxy-hexanoyl-ACP => 4-methyl-trans-hex-2-enoyl-ACP + H2O | cytosol | 4.2.1.59 | 457412.4.peg.687 | -
3OAS4M5: 4-methyl-pentanoyl-ACPmalonyl-[acyl-carrier-protein] C-acyltransferase (decarboxylating) | 4-methyl-pentanoyl-ACP + H+ + Malonyl-[acyl-carrier protein] => 6-methyl-3-oxo-heptanoyl-ACP + acyl carrier protein + CO2 | cytosol | 2.3.1.41 | 457412.4.peg.689 | -
3OAR6M7: 6-methyl-3-oxo-heptanoyl-ACPNADP+ oxidoreductase | 6-methyl-3-oxo-heptanoyl-ACP + H+ + NADPH <=> 6-methyl-3-hydroxy-heptanoyl-ACP + NADP+ | cytosol | 1.1.1.100 | 457412.4.peg.1397 or 457412.4.peg.2033 or 457412.4.peg.3377 or 457412.4.peg.583 or 457412.4.peg.690 or 457412.4.peg.898 | -
3HAD6M7: 6-methyl-3-hydroxy-heptanoyl-ACP hydro-lyase | 6-methyl-3-hydroxy-heptanoyl-ACP => 6-methyl-trans-hept-2-enoyl-ACP + H2O | cytosol | 4.2.1.59 | 457412.4.peg.687 | -
3OAS4M6: 4-methyl-hexanoyl-ACPmalonyl-[acyl-carrier-protein] C-acyltransferase (decarboxylating) | 4-methyl-hexanoyl-ACP + H+ + Malonyl-[acyl-carrier protein] => 6-methyl-3-oxo-octanoyl-ACP + acyl carrier protein + CO2 | cytosol | 2.3.1.41 | 457412.4.peg.689 | -
3OAR6M8: 6-methyl-3-oxo-octanoyl-ACPNADP+ oxidoreductase | 6-methyl-3-oxo-octanoyl-ACP + H+ + NADPH <=> 6-methyl-3-hydroxy-octanoyl-ACP + NADP+ | cytosol | 1.1.1.100 | 457412.4.peg.1397 or 457412.4.peg.2033 or 457412.4.peg.3377 or 457412.4.peg.583 or 457412.4.peg.690 or 457412.4.peg.898 | -
3HAD6M8: 6-methyl-3-hydroxy-octanoyl-ACP hydro-lyase | 6-methyl-3-hydroxy-octanoyl-ACP => 6-methyl-trans-oct-2-enoyl-ACP + H2O | cytosol | 4.2.1.59 | 457412.4.peg.687 | -
3OAS5M6: 5-methyl-hexanoyl-ACPmalonyl-[acyl-carrier-protein] C-acyltransferase (decarboxylating) | 5-methyl-hexanoyl-ACP + H+ + Malonyl-[acyl-carrier protein] => 7-methyl-3-oxo-octanoyl-ACP + acyl carrier protein + CO2 | cytosol | 2.3.1.41 | 457412.4.peg.689 | -
3OAR7M8: 7-methyl-3-oxo-octanoyl-ACPNADP+ oxidoreductase | 7-methyl-3-oxo-octanoyl-ACP + H+ + NADPH <=> 7-methyl-3-hydroxy-octanoyl-ACP + NADP+ | cytosol | 1.1.1.100 | 457412.4.peg.1397 or 457412.4.peg.2033 or 457412.4.peg.3377 or 457412.4.peg.583 or 457412.4.peg.690 or 457412.4.peg.898 | -
3HAD7M8: 7-methyl-3-hydroxy-octanoyl-ACP hydro-lyase | 7-methyl-3-hydroxy-octanoyl-ACP => 7-methyl-trans-oct-2-enoyl-ACP + H2O | cytosol | 4.2.1.59 | 457412.4.peg.687 | -
3OAS6M7: 6-methyl-heptanoyl-ACPmalonyl-[acyl-carrier-protein] C-acyltransferase (decarboxylating) | 6-methyl-heptanoyl-ACP + H+ + Malonyl-[acyl-carrier protein] => 8-methyl-3-oxo-nonanoyl-ACP + acyl carrier protein + CO2 | cytosol | 2.3.1.41 | 457412.4.peg.689 | -
3OAR8M9: 8-methyl-3-oxo-nonanoyl-ACPNADP+ oxidoreductase | 8-methyl-3-oxo-nonanoyl-ACP + H+ + NADPH <=> 8-methyl-3-hydroxy-nonanoyl-ACP + NADP+ | cytosol | 1.1.1.100 | 457412.4.peg.1397 or 457412.4.peg.2033 or 457412.4.peg.3377 or 457412.4.peg.583 or 457412.4.peg.690 or 457412.4.peg.898 | -
3HAD8M9: 8-methyl-3-hydroxy-nonanoyl-ACP hydro-lyase | 8-methyl-3-hydroxy-nonanoyl-ACP => 8-methyl-trans-non-2-enoyl-ACP + H2O | cytosol | 4.2.1.59 | 457412.4.peg.687 | -
3OAS6M8: 6-methyl-octanoyl-ACPmalonyl-[acyl-carrier-protein] C-acyltransferase (decarboxylating) | 6-methyl-octanoyl-ACP + H+ + Malonyl-[acyl-carrier protein] => 8-methyl-3-oxo-decanoyl-ACP + acyl carrier protein + CO2 | cytosol | 2.3.1.41 | 457412.4.peg.689 | -
3OAR8M10: 8-methyl-3-oxo-decanoyl-ACPNADP+ oxidoreductase | 8-methyl-3-oxo-decanoyl-ACP + H+ + NADPH <=> 8-methyl-3-hydroxy-decanoyl-ACP + NADP+ | cytosol | 1.1.1.100 | 457412.4.peg.1397 or 457412.4.peg.2033 or 457412.4.peg.3377 or 457412.4.peg.583 or 457412.4.peg.690 or 457412.4.peg.898 | -
3HAD8M10: 8-methyl-3-hydroxy-decanoyl-ACP hydro-lyase | 8-methyl-3-hydroxy-decanoyl-ACP => 8-methyl-trans-dec-2-enoyl-ACP + H2O | cytosol | 4.2.1.59 | 457412.4.peg.687 | -
3OAS7M8: 7-methyl-octanoyl-ACPmalonyl-[acyl-carrier-protein] C-acyltransferase (decarboxylating) | 7-methyl-octanoyl-ACP + H+ + Malonyl-[acyl-carrier protein] => 9-methyl-3-oxo-decanoyl-ACP + acyl carrier protein + CO2 | cytosol | 2.3.1.41 | 457412.4.peg.689 | -
3OAR9M10: 9-methyl-3-oxo-decanoyl-ACPNADP+ oxidoreductase | 9-methyl-3-oxo-decanoyl-ACP + H+ + NADPH <=> 9-methyl-3-hydroxy-decanoyl-ACP + NADP+ | cytosol | 1.1.1.100 | 457412.4.peg.1397 or 457412.4.peg.2033 or 457412.4.peg.3377 or 457412.4.peg.583 or 457412.4.peg.690 or 457412.4.peg.898 | -
3HAD9M10: 9-methyl-3-hydroxy-decanoyl-ACP hydro-lyase | 9-methyl-3-hydroxy-decanoyl-ACP => 9-methyl-trans-dec-2-enoyl-ACP + H2O | cytosol | 4.2.1.59 | 457412.4.peg.687 | -
3OAS8M10: 8-methyl-decanoyl-ACPmalonyl-[acyl-carrier-protein] C-acyltransferase (decarboxylating) | 8-methyl-decanoyl-ACP + H+ + Malonyl-[acyl-carrier protein] => 10-methyl-3-oxo-dodecanoyl-ACP + acyl carrier protein + CO2 | cytosol | 2.3.1.41 | 457412.4.peg.689 | -
3OAR10M12: 10-methyl-3-oxo-dodecanoyl-ACPNADP+ oxidoreductase | 10-methyl-3-oxo-dodecanoyl-ACP + H+ + NADPH <=> 10-methyl-3-hydroxy-dodecanoyl-ACP + NADP+ | cytosol | 1.1.1.100 | 457412.4.peg.1397 or 457412.4.peg.2033 or 457412.4.peg.3377 or 457412.4.peg.583 or 457412.4.peg.690 or 457412.4.peg.898 | -
3HAD10M12: 10-methyl-3-hydroxy-dodecanoyl-ACP hydro-lyase | 10-methyl-3-hydroxy-dodecanoyl-ACP => 10-methyl-trans-dodec-2-enoyl-ACP + H2O | cytosol | 4.2.1.59 | 457412.4.peg.687 | -
3OAS8M9: 8-methyl-nonanoyl-ACPmalonyl-[acyl-carrier-protein] C-acyltransferase (decarboxylating) | 8-methyl-nonanoyl-ACP + H+ + Malonyl-[acyl-carrier protein] => 10-methyl-3-oxo-undecanoyl-ACP + acyl carrier protein + CO2 | cytosol | 2.3.1.41 | 457412.4.peg.689 | -
3OAR10M11: 10-methyl-3-oxo-undecanoyl-ACPNADP+ oxidoreductase | 10-methyl-3-oxo-undecanoyl-ACP + H+ + NADPH <=> 10-methyl-3-hydroxy-undecanoyl-ACP + NADP+ | cytosol | 1.1.1.100 | 457412.4.peg.1397 or 457412.4.peg.2033 or 457412.4.peg.3377 or 457412.4.peg.583 or 457412.4.peg.690 or 457412.4.peg.898 | -
3HAD10M11: 10-methyl-3-hydroxy-undecanoyl-ACP hydro-lyase | 10-methyl-3-hydroxy-undecanoyl-ACP => 10-methyl-trans-undec-2-enoyl-ACP + H2O | cytosol | 4.2.1.59 | 457412.4.peg.687 | -
3OAS9M10: 9-methyl-decanoyl-ACPmalonyl-[acyl-carrier-protein] C-acyltransferase (decarboxylating) | 9-methyl-decanoyl-ACP + H+ + Malonyl-[acyl-carrier protein] => 11-methyl-3-oxo-dodecanoyl-ACP + acyl carrier protein + CO2 | cytosol | 2.3.1.41 | 457412.4.peg.689 | -
3OAR11M12: 11-methyl-3-oxo-dodecanoyl-ACPNADP+ oxidoreductase | 11-methyl-3-oxo-dodecanoyl-ACP + H+ + NADPH <=> 11-methyl-3-hydroxy-dodecanoyl-ACP + NADP+ | cytosol | 1.1.1.100 | 457412.4.peg.1397 or 457412.4.peg.2033 or 457412.4.peg.3377 or 457412.4.peg.583 or 457412.4.peg.690 or 457412.4.peg.898 | -
3HAD11M12: 11-methyl-3-hydroxy-dodecanoyl-ACP hydro-lyase | 11-methyl-3-hydroxy-dodecanoyl-ACP => 11-methyl-trans-dodec-2-enoyl-ACP + H2O | cytosol | 4.2.1.59 | 457412.4.peg.687 | -
FACOAL160i: C160 Fatty Acid Activation | Hexadecanoate (n-C16:0) + ATP + CoA => AMP + Palmitoyl-CoA (n-C16:0CoA) + Diphosphate | cytosol | 6.2.1.3 | 457412.4.peg.1273 or 457412.4.peg.2477 or 457412.4.peg.3420 or 457412.4.peg.889 | -
FACOAL180i: C180 Fatty Acid Activation | octadecanoate (n-C18:0) + ATP + CoA => AMP + Diphosphate + Stearoyl-CoA (n-C18:0CoA) | cytosol | 6.2.1.3 | 457412.4.peg.1273 or 457412.4.peg.2477 or 457412.4.peg.3420 or 457412.4.peg.889 | -
FACOAL181i: C181 Fatty Acid Activation | octadecenoate (n-C18:1) + ATP + CoA => Octadecenoyl-CoA (n-C18:1CoA) + AMP + Diphosphate | cytosol | 6.2.1.3 | 457412.4.peg.1273 or 457412.4.peg.2477 or 457412.4.peg.3420 or 457412.4.peg.889 | -
FACOALAI15: fatty-acid--CoA ligase (ANTEISO15) | Fatty acid (Anteiso-C15:0) + ATP + CoA <=> fa4coa,Anteiso-C15:0 CoA Anteisopentadecanoyl-CoA + AMP + Diphosphate | cytosol | 6.2.1.3 | 457412.4.peg.1273 or 457412.4.peg.2477 or 457412.4.peg.3420 or 457412.4.peg.889 | -
FACOALAI17: fatty-acid--CoA ligase (ANTEISO17) | Fatty acid (Anteiso-C17:0) + ATP + CoA <=> fa12coa,Anteiso-C17:0 CoA Anteisoheptadecanoyl-CoA + AMP + Diphosphate | cytosol | 6.2.1.3 | 457412.4.peg.1273 or 457412.4.peg.2477 or 457412.4.peg.3420 or 457412.4.peg.889 | -
FACOALI14: fatty-acid--CoA ligase (ISO14) | Fatty acid (Iso-C14:0) + ATP + CoA <=> AMP + fa1coa,Iso-C14:0 CoA Isotetradecanoyl-CoA + Diphosphate | cytosol | 6.2.1.3 | 457412.4.peg.1273 or 457412.4.peg.2477 or 457412.4.peg.3420 or 457412.4.peg.889 | -
FACOALI15: fatty-acid--CoA ligase (ISO15) | Fatty acid (Iso-C15:0) + ATP + CoA <=> AMP + fa3coa,Iso-C15:0 CoA Isopentadecanoyl-CoA + Diphosphate | cytosol | 6.2.1.3 | 457412.4.peg.1273 or 457412.4.peg.2477 or 457412.4.peg.3420 or 457412.4.peg.889 | -
FACOALI16: fatty-acid--CoA ligase (ISO16) | Fatty acid (iso-C16:0) + ATP + CoA <=> AMP + fa6coa,Iso-C16:0 CoA Isohexadecanoyl-CoA + Diphosphate | cytosol | 6.2.1.3 | 457412.4.peg.1273 or 457412.4.peg.2477 or 457412.4.peg.3420 or 457412.4.peg.889 | -
FACOALI17: fatty-acid--CoA ligase (ISO17) | Fatty acid (Iso-C17:0) + ATP + CoA <=> AMP + fa11coa, Iso-C17:0 CoA Isoheptadecanoyl-CoA + Diphosphate | cytosol | 6.2.1.3 | 457412.4.peg.1273 or 457412.4.peg.2477 or 457412.4.peg.3420 or 457412.4.peg.889 | -